One subsystem of Faecalibacterium_prausnitzii_A2-165_SEED_model (Waschina/gapseqEval), a genome-scale metabolic model of Faecalibacterium prausnitzii: 19 reactions and 22 genes.
The model file names no subsystems; reactions are grouped by the subsystem or pathway that their identifiers have in BiGG, VMH, KEGG or MetaCyc, so a group may be only a fragment of its pathway.

1. ATP oxaloacetate carboxy lyase transphosphorylatingphosphoenolpyruvate forming, EC 4.1.1.49
   ATP + Oxaloacetate -> ADP + CO2 + Phosphoenolpyruvate  (cytosol_0)
   Genes: fig|411483.3.peg.2163

2. ITP oxaloacetate carboxy lyase adding ITP phosphoenolpyruvate forming, EC 4.1.1.32
   Oxaloacetate + ITP <-> CO2 + Phosphoenolpyruvate + IDP  (cytosol_0)
   Genes: fig|411483.3.peg.794

3. ATP pyruvate 2 O phosphotransferase, EC 2.7.1.40
   ATP + Pyruvate <-> ADP + Phosphoenolpyruvate + H+  (cytosol_0)
   Genes: fig|411483.3.peg.581

4. 2 phospho D glycerate hydro lyase phosphoenolpyruvate forming, EC 4.2.1.11
   2-Phospho-D-glycerate <-> H2O + Phosphoenolpyruvate  (cytosol_0)
   Genes: fig|411483.3.peg.673

5. Salicin 6-phosphate glucohydrolase, EC 3.2.1.86
   H2O + Salicin-6P -> beta-D-Glucose 6-phosphate + Saligenin  (cytosol_0)
   Genes: (fig|411483.3.peg.753 or fig|411483.3.peg.360) or (fig|411483.3.peg.360 or fig|411483.3.peg.753)

6. beta-D-Glucose 6-phosphate ketol-isomerase, EC 5.3.1.9
   beta-D-Glucose 6-phosphate <-> D-fructose-6-phosphate  (cytosol_0)
   Genes: fig|411483.3.peg.1141

7. ATP beta D glucose 6 phosphotransferase, EC 2.7.1.1, 2.7.1.2
   ATP + beta-D-Glucose <-> ADP + H+ + beta-D-Glucose 6-phosphate  (cytosol_0)
   Genes: fig|411483.3.peg.2040

8. alpha-D-Glucose 6-phosphate ketol-isomerase, EC 5.1.3.15, 5.3.1.9
   D-glucose-6-phosphate <-> beta-D-Glucose 6-phosphate  (cytosol_0)
   Genes: fig|411483.3.peg.1141

9. D-Glyceraldehyde-3-phosphate:NAD+ oxidoreductase(phosphorylating), EC 1.2.1.12, 1.2.1.59
   NAD + Phosphate + Glyceraldehyde3-phosphate <-> NADH + H+ + 1,3-Bisphospho-D-glycerate  (cytosol_0)
   Genes: fig|411483.3.peg.602

10. ATP:3-phospho-D-glycerate 1-phosphotransferase, EC 2.7.2.3
   ATP + 3-Phosphoglycerate <-> ADP + 1,3-Bisphospho-D-glycerate  (cytosol_0)
   Genes: fig|411483.3.peg.585

11. 3 phospho D glycerate 1 2 phosphomutase, EC 5.4.2.1, 5.4.2.4
   H+ + 1,3-Bisphospho-D-glycerate <-> DPG  (cytosol_0)
   Genes: fig|411483.3.peg.1325

12. GTP oxaloacetate carboxy lyase adding GTPphosphoenolpyruvate forming, EC 4.1.1.32
   Oxaloacetate + GTP -> CO2 + GDP + Phosphoenolpyruvate  (cytosol_0)
   Genes: fig|411483.3.peg.794

13. (S)-Lactate:NAD+ oxidoreductase, EC 1.1.1.27
   NAD + L-Lactate <-> NADH + Pyruvate + H+  (cytosol_0)
   Genes: fig|411483.3.peg.1312 or fig|411483.3.peg.1312

14. pyruvate thiamin diphosphate acetaldehydetransferase decarboxylating, EC 1.2.4.1, 2.2.1.6, 4.1.1.1
   Pyruvate + TPP + H+ -> CO2 + 2-Hydroxyethyl-ThPP  (cytosol_0)
   Genes: fig|411483.3.peg.326 and fig|411483.3.peg.325

15. D glyceraldehyde 3 phosphate aldose ketose isomerase, EC 5.3.1.1
   Glyceraldehyde3-phosphate <-> Glycerone-phosphate  (cytosol_0)
   Genes: fig|411483.3.peg.584

16. D-Glucose-1-phosphate:D-glucose-1-phosphate 6-phosphotransferase, EC 2.7.1.41
   2 H+ + 2 Glucose-1-phosphate <-> D-Glucose + alpha-D-glucose-1,6-biphosphate  (cytosol_0)
   Genes: fig|411483.3.peg.2713 or fig|411483.3.peg.685

17. D glucose 1 epimerase, EC 5.1.3.3
   D-Glucose <-> beta-D-Glucose  (cytosol_0)
   Genes: fig|411483.3.peg.196 or fig|411483.3.peg.694

18. Arbutin 6-phosphate glucohydrolase, EC 3.2.1.86
   H2O + Arbutin-6P -> Quinol + beta-D-Glucose 6-phosphate  (cytosol_0)
   Genes: (fig|411483.3.peg.753 or fig|411483.3.peg.360) or (fig|411483.3.peg.360 or fig|411483.3.peg.753)

19. 2-Phospho-D-glycerate 2,3-phosphomutase, EC 5.4.2.1, 5.4.2.11, 5.4.2.12
   2-Phospho-D-glycerate <-> 3-Phosphoglycerate  (cytosol_0)
   Genes: (fig|411483.3.peg.876 or fig|411483.3.peg.269) or fig|411483.3.peg.583

Genes: fig|411483.3.peg.2163, fig|411483.3.peg.794, fig|411483.3.peg.581, fig|411483.3.peg.753, fig|411483.3.peg.360, fig|411483.3.peg.602, fig|411483.3.peg.1141, fig|411483.3.peg.1312, fig|411483.3.peg.584, fig|411483.3.peg.2040, fig|411483.3.peg.2713, fig|411483.3.peg.685, fig|411483.3.peg.585, fig|411483.3.peg.876, fig|411483.3.peg.269, fig|411483.3.peg.583, fig|411483.3.peg.326, fig|411483.3.peg.325, fig|411483.3.peg.673, fig|411483.3.peg.1325, fig|411483.3.peg.196, fig|411483.3.peg.694

Subsystem: Glycolysis / Gluconeogenesis